Mevalonate Branch of Isoprenoid Biosynthesis in Tropheryma whipplei str. Twist
Subsystem of Tropheryma whipplei str. Twist SEED model (ModelSEED/ProjectNotebooks), a genome-scale metabolic model of Tropheryma whipplei str. Twist. It holds 9 reactions and 7 genes.

- NADPH + H+ + 1-Hydroxy-2-methyl-2-butenyl 4-diphosphate => H2O + NADP + Isopentenyldiphosphate in the cytosol. isopentenyl-diphosphate:NAD(P)+ oxidoreductase (EC 1.17.1.2), encoded by peg.642.
- 7 Isopentenyldiphosphate + trans,trans,cis-Geranylgeranyl diphosphate => 7 PPi + Bactoprenyl diphosphate in the cytosol. di-trans,poly-cis-Decaprenyl-diphosphate:isopentenyl-diphosphate (EC 2.5.1.31), encoded by peg.286 or peg.331.
- Isopentenyldiphosphate + Farnesyldiphosphate => PPi + trans,trans,cis-Geranylgeranyl diphosphate in the cytosol. Farnesyl diphosphate:Isopentenyl diphosphate farnesyl transferase (EC 2.5.1.-), encoded by peg.286 or peg.331.
- Pyruvate + H+ + Glyceraldehyde3-phosphate => CO2 + 1-deoxy-D-xylulose5-phosphate in the cytosol. 1-Deoxy-D-xylulose-5-phosphate pyruvate-lyase (carboxylating) (EC 2.2.1.7), encoded by peg.484.
- NADP + 2-C-methyl-D-erythritol4-phosphate <=> NADPH + H+ + 1-deoxy-D-xylulose5-phosphate in the cytosol. 1-Deoxy-D-xylulose-5-phosphate isomeroreductase (EC 1.1.1.267), encoded by peg.89.
- NADPH + H+ + 1-Hydroxy-2-methyl-2-butenyl 4-diphosphate => H2O + NADP + DMAPP in the cytosol. dimethyallyl diphosphate:NADP+ oxidoreductase (EC 1.17.1.2), encoded by peg.642.
- CTP + 2-C-methyl-D-erythritol4-phosphate <=> PPi + 4--cytidine5-diphospho-2-C-methyl-D-erythritol in the cytosol. CTP: 2-C-Methyl-D-erythritol 4-phosphate cytidylyltransferase (EC 2.7.7.60), encoded by peg.348.
- ATP + 4--cytidine5-diphospho-2-C-methyl-D-erythritol <=> ADP + 2-phospho-4--cytidine5-diphospho-2-C-methyl-D-erythritol in the cytosol. ATP: 4-(Cytidine 5'-diphospho)-2-C-methyl-D-erythritol (EC 2.7.1.148), encoded by peg.605.
- 2-phospho-4--cytidine5-diphospho-2-C-methyl-D-erythritol <=> CMP + 2-C-methyl-D-erythritol2-4-cyclodiphosphate in the cytosol. 2-Phospho-4-(cytidine 5'-diphospho)-2-C-methyl-D-erythritol (EC 4.6.1.12), encoded by peg.348.